One subsystem of 2014_5_22_model (marichards/methanococcus), a genome-scale metabolic model of an organism or community that the file does not name: 28 reactions and 24 genes.
The model file names no subsystems; reactions are grouped by the subsystem or pathway that their identifiers have in BiGG, VMH, KEGG or MetaCyc, so a group may be only a fragment of its pathway.

- ATP + dUDP <=> ADP + dUTP in the cytosol. ATP:nucleoside-diphosphate phosphatransferase (EC 2.7.4.6), encoded by mmp0283.
- H2O + dUTP => PPi + dUMP in the cytosol. dUTP nucleotidohydrolase (EC 3.6.1.19, 3.6.1.23), encoded by mmp1075.
- dUMP + 5-10-Methylenetetrahydrofolate => dTMP + Dihydrofolate in the cytosol. 5,10-Methylenetetrahydrofolate:dUMP C-methyltransferase (EC 2.1.1.45), encoded by mmp01379 or mmp0986.
- ATP + dTMP <=> ADP + dTDP in the cytosol. ATP:dTMP phosphotransferase (EC 2.7.4.12, 2.7.4.13, 2.7.4.9), encoded by mmp1034.
- ATP + dTDP <=> ADP + TTP in the cytosol. ATP:nucleoside-diphosphate phosphatransferase (EC 2.7.4.6), encoded by mmp0283.
- H + H2O + Cytosine => NH3 + Uracil in the cytosol. Cytosine aminohydrolase (EC 3.5.4.1), encoded by mmp0869.
- Uracil + PRPP => PPi + UMP in the cytosol. UMP:pyrophosphate phosphoribosyltransferase (EC 2.4.2.9), encoded by mmp0680.
- ATP + UMP => ADP + UDP in the cytosol. ATP:nucleoside-phosphate phosphotransferase (EC 2.7.4.14, 2.7.4.22, 2.7.4.4), encoded by mmp0385.
- ribose-5-phosphate + Uracil => H2O + Pseudouridine_5'-phosphate in the cytosol. Uracil hydro-lyase (adding D-ribose 5-phosphate) (EC 3.2.-.-, 4.2.1.70), encoded by mmp0268.
- ATP + UDP <=> ADP + UTP in the cytosol. ATP:nucleoside-diphosphate phosphatransferase (EC 2.7.4.6), encoded by mmp0283.
- ATP + NH3 + UTP <=> 2 H + Phosphate + ADP + CTP in the cytosol. UTP:ammonia ligase(ADP-forming) (EC 6.3.4.2), encoded by mmp0893.
- ATP + CDP <=> ADP + CTP in the cytosol. ATP:nucleoside-diphosphate phosphatransferase (EC 2.7.4.6), encoded by mmp0283.
- Reduced thioredoxin + CTP => Oxidized thioredoxin + H2O + dCTP in the cytosol. Ribonucleotide reductase: CTP (EC 1.17.4.2), encoded by mmp0227.
- ATP + dCDP <=> ADP + dCTP in the cytosol. ATP:nucleoside-diphosphate phosphatransferase (EC 2.7.4.6), encoded by mmp0283.
- H + Oxidized thioredoxin + NADPH <=> Reduced thioredoxin + NADP in the cytosol. TRDR (EC 1.6.4.5, 1.8.1.9), encoded by mmp0959.
- Reduced thioredoxin + UTP => Oxidized thioredoxin + H2O + dUTP in the cytosol. Ribonucleotide reductase: UTP (EC 1.17.4.2), encoded by mmp0227.
- H2O + ATP + L-Glutamine + UTP => 2 H + Phosphate + ADP + CTP + L-Glutamate in the cytosol. UTP:ammonia ligase(ADP-forming) (EC 6.3.4.2), encoded by mmp0893.
- H2O + UppppU => UMP + UTP in the cytosol. P1,P4-Bis(5'-nucleosyl)-tetraphosphate nucleotidohydrolase (EC 3.6.1.17), encoded by mmp0331.
- ATP + dCMP <=> ADP + dCDP in the cytosol. ATP:CMP phosphotransferase (EC 2.7.4.14, 2.7.4.25), encoded by mmp0626.
- S-Dihydroorotate + O2 => H2O2 + Orotate in the cytosol. (S)-Dihydroorotate:oxygen oxidoreductase (EC 1.3.3.1, 1.3.98.1), encoded by mmp0439 and mmp0919.
- PRPP + Orotate => PPi + Orotidylic_acid in the cytosol. Orotidine-5'-phosphate:pyrophosphate phosphoribosyltransferase (EC 2.4.2.10), encoded by mmp79 or mmp1492.
- H + Orotidylic_acid => CO2 + UMP in the cytosol. Orotidine-5'-phosphate carboxy-lyase (EC 4.1.1.23), encoded by mmp0602.
- ATP + CMP <=> ADP + CDP in the cytosol. ATP:CMP phosphotransferase (EC 2.7.4.14, 2.7.4.25), encoded by mmp0626.
- H + H2O + 5-Methylcytosine => NH3 + Thymine in the cytosol. 5-Methylcytosine aminohydrolase (EC 3.5.4.1), encoded by mmp0869.
- H2O + S-Dihydroorotate <=> H + N-Carbamoyl-L-aspartate in the cytosol. (S)-Dihydroorotate amidohydrolase (EC 3.5.2.3), encoded by mmp1009.
- H2O + 2 ATP + H2CO3 + L-Glutamine => H + Phosphate + 2 ADP + L-Glutamate + Carbamoylphosphate in the cytosol. Carbon-dioxide:L-glutamine amido-ligase (ADP-forming, (EC 6.3.5.5), encoded by mmp1589 and mmp1013.
- L-Aspartate + Carbamoylphosphate => 2 H + Phosphate + N-Carbamoyl-L-aspartate in the cytosol. Carbamoyl-phosphate:L-aspartate carbamoyltransferase (EC 2.1.3.2), encoded by mmp1104 or mmp1659.
- ITP + Cytidine <=> CMP + IDP in the cytosol. ITP:cytidine 5'-phosphotransferase (EC 2.7.1.48), encoded by mmp0626.

Genes: mmp0283, mmp1104, mmp1659, mmp0602, mmp0869, mmp0331, mmp1075, mmp0626, mmp0893, mmp0680, mmp0227, mmp0268, mmp0439, mmp0919, mmp1034, mmp01379, mmp0986, mmp1009, mmp1589, mmp1013, mmp0959, mmp79, mmp1492, mmp0385

Subsystem: Pyrimidine metabolism